One subsystem of 78346.0 (lanl/friendlyNets), a genome-scale metabolic model of Bifidobacterium ruminantium: 3 reactions.
The model file names no subsystems; reactions are grouped by the subsystem or pathway that their identifiers have in BiGG, VMH, KEGG or MetaCyc, so a group may be only a fragment of its pathway.

reaction | equation | compartment | EC | gene rule | PMID
RXN-9277 | NADPH + O2 + H+ + 3-Octaprenyl-4-hydroxybenzoate => 3,4-dihydroxy-5-all-trans-octaprenylbenzoate + H2O + NADP | cytosol | 1.14.13.- | - | -
3-octaprenyl-4,5-dihydroxybenzoate methyltransferase | S-Adenosyl-L-methionine + 3,4-dihydroxy-5-all-trans-octaprenylbenzoate => S-Adenosyl-homocysteine + H+ + 3-(3,7,11,15,19,23-octamethyltetracosa-2,6,10,14,18,22-hexaenyl) -4-hydroxy-5-methoxy-benzoic acid | cytosol | 2.1.1.114 | - | -
RXN-9283 | 3-(3,7,11,15,19,23-octamethyltetracosa-2,6,10,14,18,22-hexaenyl) -4-hydroxy-5-methoxy-benzoic acid + H+ => CO2 + 2-Octaprenyl-6-methoxyphenol | cytosol | 4.1.1.- | - | -

Subsystem: ubiquinol-8 biosynthesis (eukaryotic)